AGORA2 Escherichia coli O111 H8 str CVM9574: Nucleotide salvage pathway
Organism: Escherichia coli O111 H8 str CVM9574
4 reactions and 4 genes.

- Adenine + 5-Phospho-alpha-D-ribose 1-diphosphate => AMP + Diphosphate in the cytosol. Adenine Phosphoribosyltransferase (EC 2.4.2.7, 2.4.2.8), encoded by BC92_RS08765.
- Guanine + 5-Phospho-alpha-D-ribose 1-diphosphate => GMP + Diphosphate in the cytosol. Guanine Phosphoribosyltransferase (EC 2.4.2.22, 2.4.2.7, 2.4.2.8), encoded by BC92_RS23220 or BC92_RS01245.
- Hypoxanthine + 5-Phospho-alpha-D-ribose 1-diphosphate => IMP + Diphosphate in the cytosol. Hypoxanthine Phosphoribosyltransferase (Hypoxanthine) (EC 2.4.2.8), encoded by BC92_RS23220.
- 5-Phospho-alpha-D-ribose 1-diphosphate + uracil => Diphosphate + UMP in the cytosol. uracil phosphoribosyltransferase (EC 2.4.2.9), encoded by unknown gene and BC92_RS20365.

Genes: BC92_RS08765, BC92_RS23220, BC92_RS01245, BC92_RS20365